Transport in Saccharomyces cerevisiae S288C (part 12 of 43)
Subsystem of modelSCE_Amylase (edkerk/pcSecYeastSpecies), a genome-scale metabolic model of Saccharomyces cerevisiae S288C. It holds 9745 reactions and 290 genes.
The model file names no subsystems; reactions are grouped by the subsystem or pathway that their identifiers have in BiGG, VMH, KEGG or MetaCyc, so a group may be only a fragment of its pathway.

- YPR140W_folding [mitochondrion] → r_2769_fwd_complex [cytoplasm]. r_2769_fwd_complex_formation, no gene assigned.
- YPR140W_folding [mitochondrion] → r_2769_rvs_complex [cytoplasm]. r_2769_rvs_complex_formation, no gene assigned.
- YPR140W_folding [mitochondrion] → r_2770_fwd_complex [cytoplasm]. r_2770_fwd_complex_formation, no gene assigned.
- YPR140W_folding [mitochondrion] → r_2770_rvs_complex [cytoplasm]. r_2770_rvs_complex_formation, no gene assigned.
- YPR140W_folding [mitochondrion] → r_2771_fwd_complex [cytoplasm]. r_2771_fwd_complex_formation, no gene assigned.
- YPR140W_folding [mitochondrion] → r_2771_rvs_complex [cytoplasm]. r_2771_rvs_complex_formation, no gene assigned.
- YPR140W_folding [mitochondrion] → r_2772_fwd_complex [cytoplasm]. r_2772_fwd_complex_formation, no gene assigned.
- YPR140W_folding [mitochondrion] → r_2772_rvs_complex [cytoplasm]. r_2772_rvs_complex_formation, no gene assigned.
- YPR140W_folding [mitochondrion] → r_2773_fwd_complex [cytoplasm]. r_2773_fwd_complex_formation, no gene assigned.
- YPR140W_folding [mitochondrion] → r_2773_rvs_complex [cytoplasm]. r_2773_rvs_complex_formation, no gene assigned.
- YPR140W_folding [mitochondrion] → r_2774_fwd_complex [cytoplasm]. r_2774_fwd_complex_formation, no gene assigned.
- YPR140W_folding [mitochondrion] → r_2774_rvs_complex [cytoplasm]. r_2774_rvs_complex_formation, no gene assigned.
- YPR140W_folding [mitochondrion] → r_2775_fwd_complex [cytoplasm]. r_2775_fwd_complex_formation, no gene assigned.
- YPR140W_folding [mitochondrion] → r_2775_rvs_complex [cytoplasm]. r_2775_rvs_complex_formation, no gene assigned.
- YPR140W_folding [mitochondrion] → r_2776_fwd_complex [cytoplasm]. r_2776_fwd_complex_formation, no gene assigned.
- YPR140W_folding [mitochondrion] → r_2776_rvs_complex [cytoplasm]. r_2776_rvs_complex_formation, no gene assigned.
- YPR140W_folding [mitochondrion] → r_2777_fwd_complex [cytoplasm]. r_2777_fwd_complex_formation, no gene assigned.
- YPR140W_folding [mitochondrion] → r_2777_rvs_complex [cytoplasm]. r_2777_rvs_complex_formation, no gene assigned.
- YPR140W_folding [mitochondrion] → r_2778_fwd_complex [cytoplasm]. r_2778_fwd_complex_formation, no gene assigned.
- YPR140W_folding [mitochondrion] → r_2778_rvs_complex [cytoplasm]. r_2778_rvs_complex_formation, no gene assigned.
- YPR140W_folding [mitochondrion] → r_2779_fwd_complex [cytoplasm]. r_2779_fwd_complex_formation, no gene assigned.
- YPR140W_folding [mitochondrion] → r_2779_rvs_complex [cytoplasm]. r_2779_rvs_complex_formation, no gene assigned.
- YPR140W_folding [mitochondrion] → r_2780_fwd_complex [cytoplasm]. r_2780_fwd_complex_formation, no gene assigned.
- YPR140W_folding [mitochondrion] → r_2780_rvs_complex [cytoplasm]. r_2780_rvs_complex_formation, no gene assigned.
- YPR140W_folding [mitochondrion] → r_2781_fwd_complex [cytoplasm]. r_2781_fwd_complex_formation, no gene assigned.
- YPR140W_folding [mitochondrion] → r_2781_rvs_complex [cytoplasm]. r_2781_rvs_complex_formation, no gene assigned.
- YPR140W_folding [mitochondrion] → r_2782_fwd_complex [cytoplasm]. r_2782_fwd_complex_formation, no gene assigned.
- YPR140W_folding [mitochondrion] → r_2782_rvs_complex [cytoplasm]. r_2782_rvs_complex_formation, no gene assigned.
- YPR140W_folding [mitochondrion] → r_2783_fwd_complex [cytoplasm]. r_2783_fwd_complex_formation, no gene assigned.
- YPR140W_folding [mitochondrion] → r_2783_rvs_complex [cytoplasm]. r_2783_rvs_complex_formation, no gene assigned.
- YPR140W_folding [mitochondrion] → r_2784_fwd_complex [cytoplasm]. r_2784_fwd_complex_formation, no gene assigned.
- YPR140W_folding [mitochondrion] → r_2784_rvs_complex [cytoplasm]. r_2784_rvs_complex_formation, no gene assigned.
- YPR140W_folding [mitochondrion] → r_2785_fwd_complex [cytoplasm]. r_2785_fwd_complex_formation, no gene assigned.
- YPR140W_folding [mitochondrion] → r_2785_rvs_complex [cytoplasm]. r_2785_rvs_complex_formation, no gene assigned.
- YPR140W_folding [mitochondrion] → r_2786_fwd_complex [cytoplasm]. r_2786_fwd_complex_formation, no gene assigned.
- YPR140W_folding [mitochondrion] → r_2786_rvs_complex [cytoplasm]. r_2786_rvs_complex_formation, no gene assigned.
- YPR140W_folding [mitochondrion] → r_2787_fwd_complex [cytoplasm]. r_2787_fwd_complex_formation, no gene assigned.
- YPR140W_folding [mitochondrion] → r_2787_rvs_complex [cytoplasm]. r_2787_rvs_complex_formation, no gene assigned.
- YPR140W_folding [mitochondrion] → r_2788_fwd_complex [cytoplasm]. r_2788_fwd_complex_formation, no gene assigned.
- YPR140W_folding [mitochondrion] → r_2788_rvs_complex [cytoplasm]. r_2788_rvs_complex_formation, no gene assigned.
- YPR140W_folding [mitochondrion] → r_2789_fwd_complex [cytoplasm]. r_2789_fwd_complex_formation, no gene assigned.
- YPR140W_folding [mitochondrion] → r_2789_rvs_complex [cytoplasm]. r_2789_rvs_complex_formation, no gene assigned.
- YPR140W_folding [mitochondrion] → r_2790_fwd_complex [cytoplasm]. r_2790_fwd_complex_formation, no gene assigned.
- YPR140W_folding [mitochondrion] → r_2790_rvs_complex [cytoplasm]. r_2790_rvs_complex_formation, no gene assigned.
- YPR140W_folding [mitochondrion] → r_2791_fwd_complex [cytoplasm]. r_2791_fwd_complex_formation, no gene assigned.
- YPR140W_folding [mitochondrion] → r_2791_rvs_complex [cytoplasm]. r_2791_rvs_complex_formation, no gene assigned.
- YPR140W_folding [mitochondrion] → r_2792_fwd_complex [cytoplasm]. r_2792_fwd_complex_formation, no gene assigned.
- YPR140W_folding [mitochondrion] → r_2792_rvs_complex [cytoplasm]. r_2792_rvs_complex_formation, no gene assigned.
- YPR140W_folding [mitochondrion] → r_2793_fwd_complex [cytoplasm]. r_2793_fwd_complex_formation, no gene assigned.
- YPR140W_folding [mitochondrion] → r_2793_rvs_complex [cytoplasm]. r_2793_rvs_complex_formation, no gene assigned.
- YPR140W_folding [mitochondrion] → r_2794_fwd_complex [cytoplasm]. r_2794_fwd_complex_formation, no gene assigned.
- YPR140W_folding [mitochondrion] → r_2794_rvs_complex [cytoplasm]. r_2794_rvs_complex_formation, no gene assigned.
- YPR140W_folding [mitochondrion] → r_2795_fwd_complex [cytoplasm]. r_2795_fwd_complex_formation, no gene assigned.
- YPR140W_folding [mitochondrion] → r_2795_rvs_complex [cytoplasm]. r_2795_rvs_complex_formation, no gene assigned.
- YPR140W_folding [mitochondrion] → r_2796_fwd_complex [cytoplasm]. r_2796_fwd_complex_formation, no gene assigned.
- YPR140W_folding [mitochondrion] → r_2796_rvs_complex [cytoplasm]. r_2796_rvs_complex_formation, no gene assigned.
- YPR140W_folding [mitochondrion] → r_2797_fwd_complex [cytoplasm]. r_2797_fwd_complex_formation, no gene assigned.
- YPR140W_folding [mitochondrion] → r_2797_rvs_complex [cytoplasm]. r_2797_rvs_complex_formation, no gene assigned.
- YPR140W_folding [mitochondrion] → r_2798_fwd_complex [cytoplasm]. r_2798_fwd_complex_formation, no gene assigned.
- YPR140W_folding [mitochondrion] → r_2798_rvs_complex [cytoplasm]. r_2798_rvs_complex_formation, no gene assigned.
- YPR140W_folding [mitochondrion] → r_2799_fwd_complex [cytoplasm]. r_2799_fwd_complex_formation, no gene assigned.
- YPR140W_folding [mitochondrion] → r_2799_rvs_complex [cytoplasm]. r_2799_rvs_complex_formation, no gene assigned.
- YPR140W_folding [mitochondrion] → r_2800_fwd_complex [cytoplasm]. r_2800_fwd_complex_formation, no gene assigned.
- YPR140W_folding [mitochondrion] → r_2800_rvs_complex [cytoplasm]. r_2800_rvs_complex_formation, no gene assigned.
- YPR140W_folding [mitochondrion] → r_2801_fwd_complex [cytoplasm]. r_2801_fwd_complex_formation, no gene assigned.
- YPR140W_folding [mitochondrion] → r_2801_rvs_complex [cytoplasm]. r_2801_rvs_complex_formation, no gene assigned.
- YPR140W_folding [mitochondrion] → r_2802_fwd_complex [cytoplasm]. r_2802_fwd_complex_formation, no gene assigned.
- YPR140W_folding [mitochondrion] → r_2802_rvs_complex [cytoplasm]. r_2802_rvs_complex_formation, no gene assigned.
- YPR140W_folding [mitochondrion] → r_2803_fwd_complex [cytoplasm]. r_2803_fwd_complex_formation, no gene assigned.
- YPR140W_folding [mitochondrion] → r_2803_rvs_complex [cytoplasm]. r_2803_rvs_complex_formation, no gene assigned.
- YPR140W_folding [mitochondrion] → r_2804_fwd_complex [cytoplasm]. r_2804_fwd_complex_formation, no gene assigned.
- YPR140W_folding [mitochondrion] → r_2804_rvs_complex [cytoplasm]. r_2804_rvs_complex_formation, no gene assigned.
- YPR140W_folding [mitochondrion] → r_2805_fwd_complex [cytoplasm]. r_2805_fwd_complex_formation, no gene assigned.
- YPR140W_folding [mitochondrion] → r_2805_rvs_complex [cytoplasm]. r_2805_rvs_complex_formation, no gene assigned.
- YPR140W_folding [mitochondrion] → r_2806_fwd_complex [cytoplasm]. r_2806_fwd_complex_formation, no gene assigned.
- YPR140W_folding [mitochondrion] → r_2806_rvs_complex [cytoplasm]. r_2806_rvs_complex_formation, no gene assigned.
- YPR140W_folding [mitochondrion] → r_2807_fwd_complex [cytoplasm]. r_2807_fwd_complex_formation, no gene assigned.
- YPR140W_folding [mitochondrion] → r_2807_rvs_complex [cytoplasm]. r_2807_rvs_complex_formation, no gene assigned.
- YPR140W_folding [mitochondrion] → r_2808_fwd_complex [cytoplasm]. r_2808_fwd_complex_formation, no gene assigned.
- YPR140W_folding [mitochondrion] → r_2808_rvs_complex [cytoplasm]. r_2808_rvs_complex_formation, no gene assigned.
- YPR140W_folding [mitochondrion] → r_2809_fwd_complex [cytoplasm]. r_2809_fwd_complex_formation, no gene assigned.
- YPR140W_folding [mitochondrion] → r_2809_rvs_complex [cytoplasm]. r_2809_rvs_complex_formation, no gene assigned.
- YPR140W_folding [mitochondrion] → r_2810_fwd_complex [cytoplasm]. r_2810_fwd_complex_formation, no gene assigned.
- YPR140W_folding [mitochondrion] → r_2810_rvs_complex [cytoplasm]. r_2810_rvs_complex_formation, no gene assigned.
- YPR140W_folding [mitochondrion] → r_2811_fwd_complex [cytoplasm]. r_2811_fwd_complex_formation, no gene assigned.
- YPR140W_folding [mitochondrion] → r_2811_rvs_complex [cytoplasm]. r_2811_rvs_complex_formation, no gene assigned.
- YNL267W_folding [nucleus] → r_2844_complex [cytoplasm]. r_2844_complex_formation, no gene assigned.
- YNL267W_folding [nucleus] → r_2845_complex [cytoplasm]. r_2845_complex_formation, no gene assigned.
- YNL267W_folding [nucleus] → r_2846_complex [cytoplasm]. r_2846_complex_formation, no gene assigned.
- YNL267W_folding [nucleus] → r_2847_complex [cytoplasm]. r_2847_complex_formation, no gene assigned.
- YNL267W_folding [nucleus] → r_2848_complex [cytoplasm]. r_2848_complex_formation, no gene assigned.
- YNL267W_folding [nucleus] → r_2849_complex [cytoplasm]. r_2849_complex_formation, no gene assigned.
- YNL267W_folding [nucleus] → r_2850_complex [cytoplasm]. r_2850_complex_formation, no gene assigned.
- YNL267W_folding [nucleus] → r_2851_complex [cytoplasm]. r_2851_complex_formation, no gene assigned.
- YBR097W_folding [Golgi] + YLR240W_folding [Golgi] → r_2852_complex [cytoplasm]. r_2852_complex_formation, no gene assigned.
- YBR097W_folding [Golgi] + YLR240W_folding [Golgi] → r_2853_complex [cytoplasm]. r_2853_complex_formation, no gene assigned.
- YBR097W_folding [Golgi] + YLR240W_folding [Golgi] → r_2854_complex [cytoplasm]. r_2854_complex_formation, no gene assigned.
- YBR097W_folding [Golgi] + YLR240W_folding [Golgi] → r_2855_complex [cytoplasm]. r_2855_complex_formation, no gene assigned.
- YBR097W_folding [Golgi] + YLR240W_folding [Golgi] → r_2856_complex [cytoplasm]. r_2856_complex_formation, no gene assigned.
- YBR097W_folding [Golgi] + YLR240W_folding [Golgi] → r_2857_complex [cytoplasm]. r_2857_complex_formation, no gene assigned.
- YBR097W_folding [Golgi] + YLR240W_folding [Golgi] → r_2858_complex [cytoplasm]. r_2858_complex_formation, no gene assigned.
- YBR097W_folding [Golgi] + YLR240W_folding [Golgi] → r_2859_complex [cytoplasm]. r_2859_complex_formation, no gene assigned.
- YDR208W_folding [nucleus] → r_2860_complex [cytoplasm]. r_2860_complex_formation, no gene assigned.
- YDR208W_folding [nucleus] → r_2861_complex [cytoplasm]. r_2861_complex_formation, no gene assigned.
- YDR208W_folding [nucleus] → r_2862_complex [cytoplasm]. r_2862_complex_formation, no gene assigned.
- YDR208W_folding [nucleus] → r_2863_complex [cytoplasm]. r_2863_complex_formation, no gene assigned.
- YDR208W_folding [nucleus] → r_2864_complex [cytoplasm]. r_2864_complex_formation, no gene assigned.
- YDR208W_folding [nucleus] → r_2865_complex [cytoplasm]. r_2865_complex_formation, no gene assigned.
- YDR208W_folding [nucleus] → r_2866_complex [cytoplasm]. r_2866_complex_formation, no gene assigned.
- YDR208W_folding [nucleus] → r_2867_complex [cytoplasm]. r_2867_complex_formation, no gene assigned.
- YDR208W_folding [nucleus] → r_2868_complex [cytoplasm]. r_2868_complex_formation, no gene assigned.
- YDR208W_folding [nucleus] → r_2869_complex [cytoplasm]. r_2869_complex_formation, no gene assigned.
- YDR208W_folding [nucleus] → r_2870_complex [cytoplasm]. r_2870_complex_formation, no gene assigned.
- YDR208W_folding [nucleus] → r_2871_complex [cytoplasm]. r_2871_complex_formation, no gene assigned.
- YDR208W_folding [nucleus] → r_2872_complex [cytoplasm]. r_2872_complex_formation, no gene assigned.
- YDR208W_folding [nucleus] → r_2873_complex [cytoplasm]. r_2873_complex_formation, no gene assigned.
- YDR208W_folding [nucleus] → r_2874_complex [cytoplasm]. r_2874_complex_formation, no gene assigned.
- YDR208W_folding [nucleus] → r_2875_complex [cytoplasm]. r_2875_complex_formation, no gene assigned.
- YNR008W_folding [endoplasmic reticulum] → r_2884_fwd_complex [cytoplasm]. r_2884_fwd_complex_formation, no gene assigned.
- YNR008W_folding [endoplasmic reticulum] → r_2884_rvs_complex [cytoplasm]. r_2884_rvs_complex_formation, no gene assigned.
- YNR008W_folding [endoplasmic reticulum] → r_2885_fwd_complex [cytoplasm]. r_2885_fwd_complex_formation, no gene assigned.
- YNR008W_folding [endoplasmic reticulum] → r_2885_rvs_complex [cytoplasm]. r_2885_rvs_complex_formation, no gene assigned.
- YNR008W_folding [endoplasmic reticulum] → r_2886_fwd_complex [cytoplasm]. r_2886_fwd_complex_formation, no gene assigned.
- YNR008W_folding [endoplasmic reticulum] → r_2886_rvs_complex [cytoplasm]. r_2886_rvs_complex_formation, no gene assigned.
- YNR008W_folding [endoplasmic reticulum] → r_2887_fwd_complex [cytoplasm]. r_2887_fwd_complex_formation, no gene assigned.
- YNR008W_folding [endoplasmic reticulum] → r_2887_rvs_complex [cytoplasm]. r_2887_rvs_complex_formation, no gene assigned.
- YNR008W_folding [endoplasmic reticulum] → r_2888_fwd_complex [cytoplasm]. r_2888_fwd_complex_formation, no gene assigned.
- YNR008W_folding [endoplasmic reticulum] → r_2888_rvs_complex [cytoplasm]. r_2888_rvs_complex_formation, no gene assigned.
- YNR008W_folding [endoplasmic reticulum] → r_2889_fwd_complex [cytoplasm]. r_2889_fwd_complex_formation, no gene assigned.
- YNR008W_folding [endoplasmic reticulum] → r_2889_rvs_complex [cytoplasm]. r_2889_rvs_complex_formation, no gene assigned.
- YNR008W_folding [endoplasmic reticulum] → r_2890_fwd_complex [cytoplasm]. r_2890_fwd_complex_formation, no gene assigned.
- YNR008W_folding [endoplasmic reticulum] → r_2890_rvs_complex [cytoplasm]. r_2890_rvs_complex_formation, no gene assigned.
- YNR008W_folding [endoplasmic reticulum] → r_2891_fwd_complex [cytoplasm]. r_2891_fwd_complex_formation, no gene assigned.
- YNR008W_folding [endoplasmic reticulum] → r_2891_rvs_complex [cytoplasm]. r_2891_rvs_complex_formation, no gene assigned.
- YNR008W_folding [endoplasmic reticulum] → r_2892_fwd_complex [cytoplasm]. r_2892_fwd_complex_formation, no gene assigned.
- YNR008W_folding [endoplasmic reticulum] → r_2892_rvs_complex [cytoplasm]. r_2892_rvs_complex_formation, no gene assigned.
- YNR008W_folding [endoplasmic reticulum] → r_2893_fwd_complex [cytoplasm]. r_2893_fwd_complex_formation, no gene assigned.
- YNR008W_folding [endoplasmic reticulum] → r_2893_rvs_complex [cytoplasm]. r_2893_rvs_complex_formation, no gene assigned.
- YNR008W_folding [endoplasmic reticulum] → r_2894_fwd_complex [cytoplasm]. r_2894_fwd_complex_formation, no gene assigned.
- YNR008W_folding [endoplasmic reticulum] → r_2894_rvs_complex [cytoplasm]. r_2894_rvs_complex_formation, no gene assigned.
- YNR008W_folding [endoplasmic reticulum] → r_2895_fwd_complex [cytoplasm]. r_2895_fwd_complex_formation, no gene assigned.
- YNR008W_folding [endoplasmic reticulum] → r_2895_rvs_complex [cytoplasm]. r_2895_rvs_complex_formation, no gene assigned.
- YNR008W_folding [endoplasmic reticulum] → r_2896_fwd_complex [cytoplasm]. r_2896_fwd_complex_formation, no gene assigned.
- YNR008W_folding [endoplasmic reticulum] → r_2896_rvs_complex [cytoplasm]. r_2896_rvs_complex_formation, no gene assigned.
- YNR008W_folding [endoplasmic reticulum] → r_2897_fwd_complex [cytoplasm]. r_2897_fwd_complex_formation, no gene assigned.
- YNR008W_folding [endoplasmic reticulum] → r_2897_rvs_complex [cytoplasm]. r_2897_rvs_complex_formation, no gene assigned.
- YNR008W_folding [endoplasmic reticulum] → r_2898_fwd_complex [cytoplasm]. r_2898_fwd_complex_formation, no gene assigned.
- YNR008W_folding [endoplasmic reticulum] → r_2898_rvs_complex [cytoplasm]. r_2898_rvs_complex_formation, no gene assigned.
- YNR008W_folding [endoplasmic reticulum] → r_2899_fwd_complex [cytoplasm]. r_2899_fwd_complex_formation, no gene assigned.
- YNR008W_folding [endoplasmic reticulum] → r_2899_rvs_complex [cytoplasm]. r_2899_rvs_complex_formation, no gene assigned.
- YNR008W_folding [endoplasmic reticulum] → r_2900_fwd_complex [cytoplasm]. r_2900_fwd_complex_formation, no gene assigned.
- YNR008W_folding [endoplasmic reticulum] → r_2900_rvs_complex [cytoplasm]. r_2900_rvs_complex_formation, no gene assigned.
- YNR008W_folding [endoplasmic reticulum] → r_2901_fwd_complex [cytoplasm]. r_2901_fwd_complex_formation, no gene assigned.
- YNR008W_folding [endoplasmic reticulum] → r_2901_rvs_complex [cytoplasm]. r_2901_rvs_complex_formation, no gene assigned.
- YNR008W_folding [endoplasmic reticulum] → r_2902_fwd_complex [cytoplasm]. r_2902_fwd_complex_formation, no gene assigned.
- YNR008W_folding [endoplasmic reticulum] → r_2902_rvs_complex [cytoplasm]. r_2902_rvs_complex_formation, no gene assigned.
- YNR008W_folding [endoplasmic reticulum] → r_2903_fwd_complex [cytoplasm]. r_2903_fwd_complex_formation, no gene assigned.
- YNR008W_folding [endoplasmic reticulum] → r_2903_rvs_complex [cytoplasm]. r_2903_rvs_complex_formation, no gene assigned.
- YNR008W_folding [endoplasmic reticulum] → r_2904_fwd_complex [cytoplasm]. r_2904_fwd_complex_formation, no gene assigned.
- YNR008W_folding [endoplasmic reticulum] → r_2904_rvs_complex [cytoplasm]. r_2904_rvs_complex_formation, no gene assigned.
- YNR008W_folding [endoplasmic reticulum] → r_2905_fwd_complex [cytoplasm]. r_2905_fwd_complex_formation, no gene assigned.
- YNR008W_folding [endoplasmic reticulum] → r_2905_rvs_complex [cytoplasm]. r_2905_rvs_complex_formation, no gene assigned.
- YNR008W_folding [endoplasmic reticulum] → r_2906_fwd_complex [cytoplasm]. r_2906_fwd_complex_formation, no gene assigned.
- YNR008W_folding [endoplasmic reticulum] → r_2906_rvs_complex [cytoplasm]. r_2906_rvs_complex_formation, no gene assigned.
- YNR008W_folding [endoplasmic reticulum] → r_2907_fwd_complex [cytoplasm]. r_2907_fwd_complex_formation, no gene assigned.
- YNR008W_folding [endoplasmic reticulum] → r_2907_rvs_complex [cytoplasm]. r_2907_rvs_complex_formation, no gene assigned.
- YNR008W_folding [endoplasmic reticulum] → r_2908_fwd_complex [cytoplasm]. r_2908_fwd_complex_formation, no gene assigned.
- YNR008W_folding [endoplasmic reticulum] → r_2908_rvs_complex [cytoplasm]. r_2908_rvs_complex_formation, no gene assigned.
- YNR008W_folding [endoplasmic reticulum] → r_2909_fwd_complex [cytoplasm]. r_2909_fwd_complex_formation, no gene assigned.
- YNR008W_folding [endoplasmic reticulum] → r_2909_rvs_complex [cytoplasm]. r_2909_rvs_complex_formation, no gene assigned.
- YNR008W_folding [endoplasmic reticulum] → r_2910_fwd_complex [cytoplasm]. r_2910_fwd_complex_formation, no gene assigned.
- YNR008W_folding [endoplasmic reticulum] → r_2910_rvs_complex [cytoplasm]. r_2910_rvs_complex_formation, no gene assigned.
- YNR008W_folding [endoplasmic reticulum] → r_2911_fwd_complex [cytoplasm]. r_2911_fwd_complex_formation, no gene assigned.
- YNR008W_folding [endoplasmic reticulum] → r_2911_rvs_complex [cytoplasm]. r_2911_rvs_complex_formation, no gene assigned.
- YNR008W_folding [endoplasmic reticulum] → r_2912_fwd_complex [cytoplasm]. r_2912_fwd_complex_formation, no gene assigned.
- YNR008W_folding [endoplasmic reticulum] → r_2912_rvs_complex [cytoplasm]. r_2912_rvs_complex_formation, no gene assigned.
- YNR008W_folding [endoplasmic reticulum] → r_2913_fwd_complex [cytoplasm]. r_2913_fwd_complex_formation, no gene assigned.
- YNR008W_folding [endoplasmic reticulum] → r_2913_rvs_complex [cytoplasm]. r_2913_rvs_complex_formation, no gene assigned.
- YNR008W_folding [endoplasmic reticulum] → r_2914_fwd_complex [cytoplasm]. r_2914_fwd_complex_formation, no gene assigned.
- YNR008W_folding [endoplasmic reticulum] → r_2914_rvs_complex [cytoplasm]. r_2914_rvs_complex_formation, no gene assigned.
- YNR008W_folding [endoplasmic reticulum] → r_2915_fwd_complex [cytoplasm]. r_2915_fwd_complex_formation, no gene assigned.
- YNR008W_folding [endoplasmic reticulum] → r_2915_rvs_complex [cytoplasm]. r_2915_rvs_complex_formation, no gene assigned.
- YNR008W_folding [endoplasmic reticulum] → r_2916_fwd_complex [cytoplasm]. r_2916_fwd_complex_formation, no gene assigned.
- YNR008W_folding [endoplasmic reticulum] → r_2916_rvs_complex [cytoplasm]. r_2916_rvs_complex_formation, no gene assigned.
- YNR008W_folding [endoplasmic reticulum] → r_2917_fwd_complex [cytoplasm]. r_2917_fwd_complex_formation, no gene assigned.
- YNR008W_folding [endoplasmic reticulum] → r_2917_rvs_complex [cytoplasm]. r_2917_rvs_complex_formation, no gene assigned.
- YNR008W_folding [endoplasmic reticulum] → r_2918_fwd_complex [cytoplasm]. r_2918_fwd_complex_formation, no gene assigned.
- YNR008W_folding [endoplasmic reticulum] → r_2918_rvs_complex [cytoplasm]. r_2918_rvs_complex_formation, no gene assigned.
- YNR008W_folding [endoplasmic reticulum] → r_2919_fwd_complex [cytoplasm]. r_2919_fwd_complex_formation, no gene assigned.
- YNR008W_folding [endoplasmic reticulum] → r_2919_rvs_complex [cytoplasm]. r_2919_rvs_complex_formation, no gene assigned.
- YNR008W_folding [endoplasmic reticulum] → r_2920_fwd_complex [cytoplasm]. r_2920_fwd_complex_formation, no gene assigned.
- YNR008W_folding [endoplasmic reticulum] → r_2920_rvs_complex [cytoplasm]. r_2920_rvs_complex_formation, no gene assigned.
- YNR008W_folding [endoplasmic reticulum] → r_2921_fwd_complex [cytoplasm]. r_2921_fwd_complex_formation, no gene assigned.
- YNR008W_folding [endoplasmic reticulum] → r_2921_rvs_complex [cytoplasm]. r_2921_rvs_complex_formation, no gene assigned.
- YNR008W_folding [endoplasmic reticulum] → r_2922_fwd_complex [cytoplasm]. r_2922_fwd_complex_formation, no gene assigned.
- YNR008W_folding [endoplasmic reticulum] → r_2922_rvs_complex [cytoplasm]. r_2922_rvs_complex_formation, no gene assigned.
- YNR008W_folding [endoplasmic reticulum] → r_2923_fwd_complex [cytoplasm]. r_2923_fwd_complex_formation, no gene assigned.
- YNR008W_folding [endoplasmic reticulum] → r_2923_rvs_complex [cytoplasm]. r_2923_rvs_complex_formation, no gene assigned.
- YNR008W_folding [endoplasmic reticulum] → r_2924_fwd_complex [cytoplasm]. r_2924_fwd_complex_formation, no gene assigned.
- YNR008W_folding [endoplasmic reticulum] → r_2924_rvs_complex [cytoplasm]. r_2924_rvs_complex_formation, no gene assigned.
- YNR008W_folding [endoplasmic reticulum] → r_2925_fwd_complex [cytoplasm]. r_2925_fwd_complex_formation, no gene assigned.
- YNR008W_folding [endoplasmic reticulum] → r_2925_rvs_complex [cytoplasm]. r_2925_rvs_complex_formation, no gene assigned.
- YNR008W_folding [endoplasmic reticulum] → r_2926_fwd_complex [cytoplasm]. r_2926_fwd_complex_formation, no gene assigned.
- YNR008W_folding [endoplasmic reticulum] → r_2926_rvs_complex [cytoplasm]. r_2926_rvs_complex_formation, no gene assigned.
- YNR008W_folding [endoplasmic reticulum] → r_2927_fwd_complex [cytoplasm]. r_2927_fwd_complex_formation, no gene assigned.
- YNR008W_folding [endoplasmic reticulum] → r_2927_rvs_complex [cytoplasm]. r_2927_rvs_complex_formation, no gene assigned.
- YNR008W_folding [endoplasmic reticulum] → r_2928_fwd_complex [cytoplasm]. r_2928_fwd_complex_formation, no gene assigned.
- YNR008W_folding [endoplasmic reticulum] → r_2928_rvs_complex [cytoplasm]. r_2928_rvs_complex_formation, no gene assigned.
- YNR008W_folding [endoplasmic reticulum] → r_2929_fwd_complex [cytoplasm]. r_2929_fwd_complex_formation, no gene assigned.
- YNR008W_folding [endoplasmic reticulum] → r_2929_rvs_complex [cytoplasm]. r_2929_rvs_complex_formation, no gene assigned.
- YNR008W_folding [endoplasmic reticulum] → r_2930_fwd_complex [cytoplasm]. r_2930_fwd_complex_formation, no gene assigned.
- YNR008W_folding [endoplasmic reticulum] → r_2930_rvs_complex [cytoplasm]. r_2930_rvs_complex_formation, no gene assigned.
- YNR008W_folding [endoplasmic reticulum] → r_2931_fwd_complex [cytoplasm]. r_2931_fwd_complex_formation, no gene assigned.
- YNR008W_folding [endoplasmic reticulum] → r_2931_rvs_complex [cytoplasm]. r_2931_rvs_complex_formation, no gene assigned.
- YNR008W_folding [endoplasmic reticulum] → r_2932_fwd_complex [cytoplasm]. r_2932_fwd_complex_formation, no gene assigned.
- YNR008W_folding [endoplasmic reticulum] → r_2932_rvs_complex [cytoplasm]. r_2932_rvs_complex_formation, no gene assigned.
- YNR008W_folding [endoplasmic reticulum] → r_2933_fwd_complex [cytoplasm]. r_2933_fwd_complex_formation, no gene assigned.
- YNR008W_folding [endoplasmic reticulum] → r_2933_rvs_complex [cytoplasm]. r_2933_rvs_complex_formation, no gene assigned.
- YNR008W_folding [endoplasmic reticulum] → r_2934_fwd_complex [cytoplasm]. r_2934_fwd_complex_formation, no gene assigned.
- YNR008W_folding [endoplasmic reticulum] → r_2934_rvs_complex [cytoplasm]. r_2934_rvs_complex_formation, no gene assigned.
- YNR008W_folding [endoplasmic reticulum] → r_2935_fwd_complex [cytoplasm]. r_2935_fwd_complex_formation, no gene assigned.
- YNR008W_folding [endoplasmic reticulum] → r_2935_rvs_complex [cytoplasm]. r_2935_rvs_complex_formation, no gene assigned.
- YNR008W_folding [endoplasmic reticulum] → r_2936_fwd_complex [cytoplasm]. r_2936_fwd_complex_formation, no gene assigned.
- YNR008W_folding [endoplasmic reticulum] → r_2936_rvs_complex [cytoplasm]. r_2936_rvs_complex_formation, no gene assigned.
- YNR008W_folding [endoplasmic reticulum] → r_2937_fwd_complex [cytoplasm]. r_2937_fwd_complex_formation, no gene assigned.
- YNR008W_folding [endoplasmic reticulum] → r_2937_rvs_complex [cytoplasm]. r_2937_rvs_complex_formation, no gene assigned.
- YNR008W_folding [endoplasmic reticulum] → r_2938_fwd_complex [cytoplasm]. r_2938_fwd_complex_formation, no gene assigned.
- YNR008W_folding [endoplasmic reticulum] → r_2938_rvs_complex [cytoplasm]. r_2938_rvs_complex_formation, no gene assigned.
- YNR008W_folding [endoplasmic reticulum] → r_2939_fwd_complex [cytoplasm]. r_2939_fwd_complex_formation, no gene assigned.
- YNR008W_folding [endoplasmic reticulum] → r_2939_rvs_complex [cytoplasm]. r_2939_rvs_complex_formation, no gene assigned.
- YNR008W_folding [endoplasmic reticulum] → r_2940_fwd_complex [cytoplasm]. r_2940_fwd_complex_formation, no gene assigned.
- YNR008W_folding [endoplasmic reticulum] → r_2940_rvs_complex [cytoplasm]. r_2940_rvs_complex_formation, no gene assigned.
- YNR008W_folding [endoplasmic reticulum] → r_2941_fwd_complex [cytoplasm]. r_2941_fwd_complex_formation, no gene assigned.
- YNR008W_folding [endoplasmic reticulum] → r_2941_rvs_complex [cytoplasm]. r_2941_rvs_complex_formation, no gene assigned.
- YNR008W_folding [endoplasmic reticulum] → r_2942_fwd_complex [cytoplasm]. r_2942_fwd_complex_formation, no gene assigned.
- YNR008W_folding [endoplasmic reticulum] → r_2942_rvs_complex [cytoplasm]. r_2942_rvs_complex_formation, no gene assigned.
- YNR008W_folding [endoplasmic reticulum] → r_2943_fwd_complex [cytoplasm]. r_2943_fwd_complex_formation, no gene assigned.
- YNR008W_folding [endoplasmic reticulum] → r_2943_rvs_complex [cytoplasm]. r_2943_rvs_complex_formation, no gene assigned.
- YNR008W_folding [endoplasmic reticulum] → r_2944_fwd_complex [cytoplasm]. r_2944_fwd_complex_formation, no gene assigned.
- YNR008W_folding [endoplasmic reticulum] → r_2944_rvs_complex [cytoplasm]. r_2944_rvs_complex_formation, no gene assigned.
- YNR008W_folding [endoplasmic reticulum] → r_2945_fwd_complex [cytoplasm]. r_2945_fwd_complex_formation, no gene assigned.
- YNR008W_folding [endoplasmic reticulum] → r_2945_rvs_complex [cytoplasm]. r_2945_rvs_complex_formation, no gene assigned.
- YNR008W_folding [endoplasmic reticulum] → r_2946_fwd_complex [cytoplasm]. r_2946_fwd_complex_formation, no gene assigned.
- YNR008W_folding [endoplasmic reticulum] → r_2946_rvs_complex [cytoplasm]. r_2946_rvs_complex_formation, no gene assigned.
- YNR008W_folding [endoplasmic reticulum] → r_2947_fwd_complex [cytoplasm]. r_2947_fwd_complex_formation, no gene assigned.
- YNR008W_folding [endoplasmic reticulum] → r_2947_rvs_complex [cytoplasm]. r_2947_rvs_complex_formation, no gene assigned.
- YNR008W_folding [endoplasmic reticulum] → r_2948_fwd_complex [cytoplasm]. r_2948_fwd_complex_formation, no gene assigned.
- YNR008W_folding [endoplasmic reticulum] → r_2948_rvs_complex [cytoplasm]. r_2948_rvs_complex_formation, no gene assigned.
- YNR008W_folding [endoplasmic reticulum] → r_2949_fwd_complex [cytoplasm]. r_2949_fwd_complex_formation, no gene assigned.
- YNR008W_folding [endoplasmic reticulum] → r_2949_rvs_complex [cytoplasm]. r_2949_rvs_complex_formation, no gene assigned.
- YNR008W_folding [endoplasmic reticulum] → r_2950_fwd_complex [cytoplasm]. r_2950_fwd_complex_formation, no gene assigned.
- YNR008W_folding [endoplasmic reticulum] → r_2950_rvs_complex [cytoplasm]. r_2950_rvs_complex_formation, no gene assigned.
- YNR008W_folding [endoplasmic reticulum] → r_2951_fwd_complex [cytoplasm]. r_2951_fwd_complex_formation, no gene assigned.
- YNR008W_folding [endoplasmic reticulum] → r_2951_rvs_complex [cytoplasm]. r_2951_rvs_complex_formation, no gene assigned.
- YNR008W_folding [endoplasmic reticulum] → r_2952_fwd_complex [cytoplasm]. r_2952_fwd_complex_formation, no gene assigned.
- YNR008W_folding [endoplasmic reticulum] → r_2952_rvs_complex [cytoplasm]. r_2952_rvs_complex_formation, no gene assigned.
- YNR008W_folding [endoplasmic reticulum] → r_2953_fwd_complex [cytoplasm]. r_2953_fwd_complex_formation, no gene assigned.
- YNR008W_folding [endoplasmic reticulum] → r_2953_rvs_complex [cytoplasm]. r_2953_rvs_complex_formation, no gene assigned.
- YNR008W_folding [endoplasmic reticulum] → r_2954_fwd_complex [cytoplasm]. r_2954_fwd_complex_formation, no gene assigned.
- YNR008W_folding [endoplasmic reticulum] → r_2954_rvs_complex [cytoplasm]. r_2954_rvs_complex_formation, no gene assigned.
- YNR008W_folding [endoplasmic reticulum] → r_2955_fwd_complex [cytoplasm]. r_2955_fwd_complex_formation, no gene assigned.
- YNR008W_folding [endoplasmic reticulum] → r_2955_rvs_complex [cytoplasm]. r_2955_rvs_complex_formation, no gene assigned.
- YNR008W_folding [endoplasmic reticulum] → r_2956_fwd_complex [cytoplasm]. r_2956_fwd_complex_formation, no gene assigned.
- YNR008W_folding [endoplasmic reticulum] → r_2956_rvs_complex [cytoplasm]. r_2956_rvs_complex_formation, no gene assigned.
- YNR008W_folding [endoplasmic reticulum] → r_2957_fwd_complex [cytoplasm]. r_2957_fwd_complex_formation, no gene assigned.
- YNR008W_folding [endoplasmic reticulum] → r_2957_rvs_complex [cytoplasm]. r_2957_rvs_complex_formation, no gene assigned.
- YNR008W_folding [endoplasmic reticulum] → r_2958_fwd_complex [cytoplasm]. r_2958_fwd_complex_formation, no gene assigned.
- YNR008W_folding [endoplasmic reticulum] → r_2958_rvs_complex [cytoplasm]. r_2958_rvs_complex_formation, no gene assigned.
- YNR008W_folding [endoplasmic reticulum] → r_2959_fwd_complex [cytoplasm]. r_2959_fwd_complex_formation, no gene assigned.
- YNR008W_folding [endoplasmic reticulum] → r_2959_rvs_complex [cytoplasm]. r_2959_rvs_complex_formation, no gene assigned.
- YNR008W_folding [endoplasmic reticulum] → r_2960_fwd_complex [cytoplasm]. r_2960_fwd_complex_formation, no gene assigned.
- YNR008W_folding [endoplasmic reticulum] → r_2960_rvs_complex [cytoplasm]. r_2960_rvs_complex_formation, no gene assigned.
- YNR008W_folding [endoplasmic reticulum] → r_2961_fwd_complex [cytoplasm]. r_2961_fwd_complex_formation, no gene assigned.
- YNR008W_folding [endoplasmic reticulum] → r_2961_rvs_complex [cytoplasm]. r_2961_rvs_complex_formation, no gene assigned.
- YNR008W_folding [endoplasmic reticulum] → r_2962_fwd_complex [cytoplasm]. r_2962_fwd_complex_formation, no gene assigned.
- YNR008W_folding [endoplasmic reticulum] → r_2962_rvs_complex [cytoplasm]. r_2962_rvs_complex_formation, no gene assigned.
- YNR008W_folding [endoplasmic reticulum] → r_2963_fwd_complex [cytoplasm]. r_2963_fwd_complex_formation, no gene assigned.
- YNR008W_folding [endoplasmic reticulum] → r_2963_rvs_complex [cytoplasm]. r_2963_rvs_complex_formation, no gene assigned.
- YNR008W_folding [endoplasmic reticulum] → r_2964_fwd_complex [cytoplasm]. r_2964_fwd_complex_formation, no gene assigned.
- YNR008W_folding [endoplasmic reticulum] → r_2964_rvs_complex [cytoplasm]. r_2964_rvs_complex_formation, no gene assigned.
- YNR008W_folding [endoplasmic reticulum] → r_2965_fwd_complex [cytoplasm]. r_2965_fwd_complex_formation, no gene assigned.
- YNR008W_folding [endoplasmic reticulum] → r_2965_rvs_complex [cytoplasm]. r_2965_rvs_complex_formation, no gene assigned.
- YNR008W_folding [endoplasmic reticulum] → r_2966_fwd_complex [cytoplasm]. r_2966_fwd_complex_formation, no gene assigned.
- YNR008W_folding [endoplasmic reticulum] → r_2966_rvs_complex [cytoplasm]. r_2966_rvs_complex_formation, no gene assigned.
- YNR008W_folding [endoplasmic reticulum] → r_2967_fwd_complex [cytoplasm]. r_2967_fwd_complex_formation, no gene assigned.
- YNR008W_folding [endoplasmic reticulum] → r_2967_rvs_complex [cytoplasm]. r_2967_rvs_complex_formation, no gene assigned.
- YNR008W_folding [endoplasmic reticulum] → r_2968_fwd_complex [cytoplasm]. r_2968_fwd_complex_formation, no gene assigned.
- YNR008W_folding [endoplasmic reticulum] → r_2968_rvs_complex [cytoplasm]. r_2968_rvs_complex_formation, no gene assigned.
- YNR008W_folding [endoplasmic reticulum] → r_2969_fwd_complex [cytoplasm]. r_2969_fwd_complex_formation, no gene assigned.
- YNR008W_folding [endoplasmic reticulum] → r_2969_rvs_complex [cytoplasm]. r_2969_rvs_complex_formation, no gene assigned.
- YNR008W_folding [endoplasmic reticulum] → r_2970_fwd_complex [cytoplasm]. r_2970_fwd_complex_formation, no gene assigned.
- YNR008W_folding [endoplasmic reticulum] → r_2970_rvs_complex [cytoplasm]. r_2970_rvs_complex_formation, no gene assigned.
- YNR008W_folding [endoplasmic reticulum] → r_2971_fwd_complex [cytoplasm]. r_2971_fwd_complex_formation, no gene assigned.
- YNR008W_folding [endoplasmic reticulum] → r_2971_rvs_complex [cytoplasm]. r_2971_rvs_complex_formation, no gene assigned.
- YNR008W_folding [endoplasmic reticulum] → r_2972_fwd_complex [cytoplasm]. r_2972_fwd_complex_formation, no gene assigned.
- YNR008W_folding [endoplasmic reticulum] → r_2972_rvs_complex [cytoplasm]. r_2972_rvs_complex_formation, no gene assigned.
- YNR008W_folding [endoplasmic reticulum] → r_2973_fwd_complex [cytoplasm]. r_2973_fwd_complex_formation, no gene assigned.
- YNR008W_folding [endoplasmic reticulum] → r_2973_rvs_complex [cytoplasm]. r_2973_rvs_complex_formation, no gene assigned.
- YNR008W_folding [endoplasmic reticulum] → r_2974_fwd_complex [cytoplasm]. r_2974_fwd_complex_formation, no gene assigned.
- YNR008W_folding [endoplasmic reticulum] → r_2974_rvs_complex [cytoplasm]. r_2974_rvs_complex_formation, no gene assigned.
- YNR008W_folding [endoplasmic reticulum] → r_2975_fwd_complex [cytoplasm]. r_2975_fwd_complex_formation, no gene assigned.
- YNR008W_folding [endoplasmic reticulum] → r_2975_rvs_complex [cytoplasm]. r_2975_rvs_complex_formation, no gene assigned.
- YNR008W_folding [endoplasmic reticulum] → r_2976_fwd_complex [cytoplasm]. r_2976_fwd_complex_formation, no gene assigned.
- YNR008W_folding [endoplasmic reticulum] → r_2976_rvs_complex [cytoplasm]. r_2976_rvs_complex_formation, no gene assigned.
- YNR008W_folding [endoplasmic reticulum] → r_2977_fwd_complex [cytoplasm]. r_2977_fwd_complex_formation, no gene assigned.
- YNR008W_folding [endoplasmic reticulum] → r_2977_rvs_complex [cytoplasm]. r_2977_rvs_complex_formation, no gene assigned.
- YNR008W_folding [endoplasmic reticulum] → r_2978_fwd_complex [cytoplasm]. r_2978_fwd_complex_formation, no gene assigned.
- YNR008W_folding [endoplasmic reticulum] → r_2978_rvs_complex [cytoplasm]. r_2978_rvs_complex_formation, no gene assigned.
- YNR008W_folding [endoplasmic reticulum] → r_2979_fwd_complex [cytoplasm]. r_2979_fwd_complex_formation, no gene assigned.
- YNR008W_folding [endoplasmic reticulum] → r_2979_rvs_complex [cytoplasm]. r_2979_rvs_complex_formation, no gene assigned.
- YNR008W_folding [endoplasmic reticulum] → r_2980_fwd_complex [cytoplasm]. r_2980_fwd_complex_formation, no gene assigned.
- YNR008W_folding [endoplasmic reticulum] → r_2980_rvs_complex [cytoplasm]. r_2980_rvs_complex_formation, no gene assigned.